Pathway: Microbial metabolism in diverse environments - Thalassolituus oleivorans MIL-1 (part 2 of 2)
KEGG pathway tol01120
Organism: Thalassolituus oleivorans MIL-1 (Prokaryotes > Bacteria > other Gammaproteobacteria > Thalassolituus)
Projected from a reference pathway through KEGG orthologs, so not all of it need apply to this organism.

[Further reactions]
  Pyruvate <=> Acetyl-CoA. Pyruvate + CoA + NAD+ <=> Acetyl-CoA + CO2 + NADH + H+ (R00209, EC 1.2.1.104). Catalysed by pyruvate dehydrogenase E1 component: TOL_0706; dihydrolipoyl dehydrogenase: TOL_1496; pyruvate dehydrogenase E2 component (dihydrolipoyllysine-residue acetyltransferase): TOL_0707.
  Succinate semialdehyde <=> Succinate. Succinate semialdehyde + NAD+ + H2O <=> Succinate + NADH + H+ (R00713, EC 1.2.1.16). Catalysed by succinate-semialdehyde dehydrogenase / glutarate-semialdehyde dehydrogenase: TOL_1521.
  Succinate semialdehyde <=> Succinate. Succinate semialdehyde + NADP+ + H2O <=> Succinate + NADPH + H+ (R00714, EC 1.2.1.16, 1.2.1.79). Catalysed by succinate-semialdehyde dehydrogenase / glutarate-semialdehyde dehydrogenase: TOL_1521.
  L-Glutamate <=> L-Glutamine. 2 L-Glutamate + NADP+ <=> L-Glutamine + 2-Oxoglutarate + NADPH + H+ (R00114, EC 1.4.1.13). Catalysed by glutamate synthase (NADPH) large chain: TOL_3234; glutamate synthase (NADPH) small chain: TOL_3233.
  L-Glutamate <=> 2-Oxoglutarate. L-Glutamate + NAD+ + H2O <=> 2-Oxoglutarate + Ammonia + NADH + H+ (R00243, EC 1.4.1.2). Catalysed by glutamate dehydrogenase: TOL_1193.
  2-Oxoglutarate <=> Succinyl-CoA. 2-Oxoglutarate + CoA + NAD+ <=> Succinyl-CoA + CO2 + NADH + H+ (R08549, EC 1.2.1.105). Catalysed by 2-oxoglutarate dehydrogenase E1 component: TOL_1494; dihydrolipoyl dehydrogenase: TOL_1496; 2-oxoglutarate dehydrogenase E2 component (dihydrolipoamide succinyltransferase): TOL_1495.
  L-Glutamate <=> L-Glutamyl-tRNA(Glu). tRNA(Glu) + L-Glutamate + ATP <=> L-Glutamyl-tRNA(Glu) + Diphosphate + AMP (R05578, EC 6.1.1.17). Catalysed by glutamyl-tRNA synthetase: TOL_1907.
  L-Glutamyl-tRNA(Glu) <=> (S)-4-Amino-5-oxopentanoate. L-Glutamyl-tRNA(Glu) + NADPH + H+ <=> (S)-4-Amino-5-oxopentanoate + tRNA(Glu) + NADP+ (R04109, EC 1.2.1.70). Catalysed by glutamyl-tRNA reductase: TOL_0834.
  (S)-4-Amino-5-oxopentanoate <=> 5-Aminolevulinate. 5-Aminolevulinate <=> (S)-4-Amino-5-oxopentanoate (R02272, EC 5.4.3.8). Catalysed by glutamate-1-semialdehyde 2,1-aminomutase: TOL_0308.
  5-Aminolevulinate <=> Porphobilinogen. 2 5-Aminolevulinate <=> Porphobilinogen + 2 H2O (R00036, EC 4.2.1.24). Catalysed by porphobilinogen synthase: TOL_3559.
  Porphobilinogen <=> Hydroxymethylbilane. 4 Porphobilinogen + H2O <=> Hydroxymethylbilane + 4 Ammonia (R00084, EC 2.5.1.61). Catalysed by hydroxymethylbilane synthase: TOL_3675.
  Hydroxymethylbilane <=> Uroporphyrinogen III. Hydroxymethylbilane <=> Uroporphyrinogen III + H2O (R03165, EC 4.2.1.75). Catalysed by uroporphyrinogen-III synthase: TOL_3674.
  Uroporphyrinogen III <=> Precorrin 2. 2 S-Adenosyl-L-methionine + Uroporphyrinogen III <=> 2 S-Adenosyl-L-homocysteine + Precorrin 2 (R03194, EC 2.1.1.107). Catalysed by uroporphyrin-III C-methyltransferase / precorrin-2 dehydrogenase / sirohydrochlorin ferrochelatase: TOL_1786; uroporphyrin-III C-methyltransferase: TOL_1445; uroporphyrin-III C-methyltransferase: TOL_3673.
  Precorrin 2 <=> Sirohydrochlorin. Precorrin 2 + NAD+ <=> Sirohydrochlorin + NADH + H+ (R03947, EC 1.3.1.76). Catalysed by uroporphyrin-III C-methyltransferase / precorrin-2 dehydrogenase / sirohydrochlorin ferrochelatase: TOL_1786.
  Isocitrate <=> Glyoxylate. Isocitrate <=> Succinate + Glyoxylate (R00479, EC 4.1.3.1). Catalysed by isocitrate/methylisocitrate lyase: TOL_2424.
  3-Phospho-D-glycerate <=> 3-Phosphonooxypyruvate. 3-Phospho-D-glycerate + NAD+ <=> 3-Phosphonooxypyruvate + NADH + H+ (R01513, EC 1.1.1.95). Catalysed by D-3-phosphoglycerate dehydrogenase / 2-oxoglutarate reductase: TOL_3245.
  D-Ribose 5-phosphate <=> 5-Phospho-alpha-D-ribose 1-diphosphate. ATP + D-Ribose 5-phosphate <=> AMP + 5-Phospho-alpha-D-ribose 1-diphosphate (R01049, EC 2.7.6.1). Catalysed by ribose-phosphate pyrophosphokinase: TOL_0829, TOL_2703.
  Glutaconyl-1-CoA <=> Crotonoyl-CoA. Glutaconyl-1-CoA <=> Crotonoyl-CoA + CO2 (R03028, EC 1.3.8.6, 7.2.4.5). Catalysed by carboxybiotin decarboxylase: TOL_2689.
  L-Serine <=> O-Acetyl-L-serine. L-Serine + Acetyl-CoA <=> O-Acetyl-L-serine + CoA (R00586, EC 2.3.1.30). Catalysed by serine O-acetyltransferase: TOL_0945, TOL_2203, TOL_2211.
  Hydrogen sulfide + O-Acetyl-L-serine <=> Acetate + L-Cysteine. O-Acetyl-L-serine + Hydrogen sulfide <=> L-Cysteine + Acetate (R00897, EC 2.5.1.47). Catalysed by cysteine synthase: TOL_1051.
  L-Serine <=> 5,10-Methylenetetrahydromethanopterin. L-Serine + 5,6,7,8-Tetrahydromethanopterin <=> 5,10-Methylenetetrahydromethanopterin + Glycine + H2O (R09099, EC 2.1.2.1). Catalysed by glycine hydroxymethyltransferase: TOL_3136.
  2-Phospho-D-glycerate <=> 3-Phospho-D-glycerate (R01518, EC 5.4.2.12). Catalysed by 2,3-bisphosphoglycerate-independent phosphoglycerate mutase: TOL_2978.
  alpha-D-Glucose 6-phosphate <=> beta-D-Fructose 6-phosphate (R02740, EC 5.3.1.9). Catalysed by glucose-6-phosphate isomerase: TOL_3006.
  4-Hydroxybenzoate <=> Phenol. 4-Hydroxybenzoate <=> Phenol + CO2 (R01238, EC 4.1.1.61). Catalysed by flavin prenyltransferase: TOL_0669.
  S-(Hydroxymethyl)glutathione <=> S-Formylglutathione. S-(Hydroxymethyl)glutathione + NAD+ <=> S-Formylglutathione + NADH + H+ (R06983, EC 1.1.1.284). Catalysed by S-(hydroxymethyl)glutathione dehydrogenase / alcohol dehydrogenase: TOL_3015.
  S-Formylglutathione <=> Formate. S-Formylglutathione + H2O <=> Formate + Glutathione (R00527, EC 3.1.2.12). Catalysed by S-formylglutathione hydrolase: TOL_3014.
  L-Aspartate 4-semialdehyde <=> (2S,4S)-4-Hydroxy-2,3,4,5-tetrahydrodipicolinate. L-Aspartate 4-semialdehyde + Pyruvate <=> (2S,4S)-4-Hydroxy-2,3,4,5-tetrahydrodipicolinate + H2O (R10147, EC 4.3.3.7). Catalysed by 4-hydroxy-tetrahydrodipicolinate synthase: TOL_2130.
  3-Hydroxypimeloyl-CoA <=> 3-Oxopimeloyl-CoA. 3-Hydroxypimeloyl-CoA + NAD+ <=> 3-Oxopimeloyl-CoA + NADH + H+ (R05305, EC 1.1.1.35). Catalysed by 3-hydroxyacyl-CoA dehydrogenase / enoyl-CoA hydratase / 3-hydroxybutyryl-CoA epimerase: TOL_0717; 3-hydroxyacyl-CoA dehydrogenase / enoyl-CoA hydratase / 3-hydroxybutyryl-CoA epimerase / enoyl-CoA isomerase: TOL_1157; 3-hydroxyacyl-CoA dehydrogenase: TOL_2774.
  3-Oxopimeloyl-CoA <=> Glutaryl-CoA. 3-Oxopimeloyl-CoA + CoA <=> Glutaryl-CoA + Acetyl-CoA (R05586, EC 2.3.1.16). Catalysed by acetyl-CoA acyltransferase: TOL_1158.
  Xanthine <=> Urate. Xanthine + NAD+ + H2O <=> Urate + NADH + H+ (R02103, EC 1.17.1.4). Catalysed by xanthine dehydrogenase small subunit: TOL_3285; xanthine dehydrogenase large subunit: TOL_3284.
  5-Hydroxyisourate <=> 5-Hydroxy-2-oxo-4-ureido-2,5-dihydro-1H-imidazole-5-carboxylate. 5-Hydroxyisourate + H2O <=> 5-Hydroxy-2-oxo-4-ureido-2,5-dihydro-1H-imidazole-5-carboxylate (R06601, EC 3.5.2.17). Catalysed by 5-hydroxyisourate hydrolase: TOL_3280.
  5-Hydroxy-2-oxo-4-ureido-2,5-dihydro-1H-imidazole-5-carboxylate <=> (S)-Allantoin. 5-Hydroxy-2-oxo-4-ureido-2,5-dihydro-1H-imidazole-5-carboxylate <=> (S)-Allantoin + CO2 (R06604, EC 4.1.1.97). Catalysed by 2-oxo-4-hydroxy-4-carboxy-5-ureidoimidazoline decarboxylase: TOL_3281.
  (S)-Allantoin <=> Allantoate. (S)-Allantoin + H2O <=> Allantoate (R02425, EC 3.5.2.5). Catalysed by allantoinase: TOL_3276.
  Allantoate <=> (S)-Ureidoglycolate + Urea. Allantoate + H2O <=> (S)-Ureidoglycolate + Urea (R02422, EC 3.5.3.4). Catalysed by allantoicase: TOL_3282.
  Urea <=> HCO3- + Ammonia. Urea + 2 H2O <=> HCO3- + 2 Ammonia (R13420, EC 3.5.1.5). Catalysed by urease subunit alpha: TOL_0967; urease subunit beta: TOL_0968; urease subunit gamma: TOL_0969.
  Ammonia <=> L-Glutamine. ATP + L-Glutamate + Ammonia <=> ADP + Orthophosphate + L-Glutamine (R00253, EC 6.3.1.2). Catalysed by glutamine synthetase: TOL_1467, TOL_2411, TOL_3620.
  Acrylic acid <=> Acrylamide. Acrylic acid + Ammonia <=> Acrylamide + H2O (R05551, EC 3.5.1.4). Catalysed by amidase: TOL_1384, TOL_2677.
  O-Succinyl-L-homoserine + Hydrogen sulfide <=> L-Homocysteine + Succinate (R01288, EC 2.5.1.-). Catalysed by O-succinylhomoserine sulfhydrylase: TOL_1543.
  Hydrogen sulfide <=> Polysulfide. n Hydrogen sulfide + n Quinone <=> Polysulfide + n Hydroquinone (R10152, EC 1.8.5.4). Catalysed by sulfide:quinone oxidoreductase: TOL_0838.
  Thiosulfate <=> Sulfite. Thiosulfate + Cyanide ion <=> Sulfite + Thiocyanate (R01931, EC 2.8.1.1). Catalysed by thiosulfate/3-mercaptopyruvate sulfurtransferase: TOL_3037; thiosulfate sulfurtransferase: TOL_0595; thiosulfate sulfurtransferase: TOL_1804.
  D-Glucose 1-phosphate <=> UDP-glucose. UTP + D-Glucose 1-phosphate <=> Diphosphate + UDP-glucose (R00289, EC 2.7.7.9). Catalysed by UTP--glucose-1-phosphate uridylyltransferase: TOL_2117.
  UDP-glucose <=> UDP-glucuronate. UDP-glucose + H2O + 2 NAD+ <=> UDP-glucuronate + 2 NADH + 2 H+ (R00286, EC 1.1.1.22). Catalysed by UDPglucose 6-dehydrogenase: TOL_1764, TOL_2538.
  O-Phospho-L-serine <=> L-Serine. O-Phospho-L-serine + H2O <=> L-Serine + Orthophosphate (R00582, EC 3.1.3.3). Catalysed by phosphoserine phosphatase: TOL_3048; phosphoserine / homoserine phosphotransferase: TOL_1620.
  Ethanol <=> Acetaldehyde. Ethanol + NADP+ <=> Acetaldehyde + NADPH + H+ (R00746, EC 1.1.1.2). Catalysed by alcohol/geraniol dehydrogenase (NADP+): TOL_3305.
  Ethanol <=> Acetaldehyde. Ethanol + NAD+ <=> Acetaldehyde + NADH + H+ (R00754, EC 1.1.1.1). Catalysed by S-(hydroxymethyl)glutathione dehydrogenase / alcohol dehydrogenase: TOL_3015.
  D-Fructose 1-phosphate <=> Glycerone phosphate. D-Fructose 1-phosphate <=> Glycerone phosphate + D-Glyceraldehyde (R02568, EC 4.1.2.13). Catalysed by fructose-bisphosphate aldolase, class II: TOL_3268.
  D-Glucose 1-phosphate <=> alpha-D-Glucose 6-phosphate (R00959, EC 5.4.2.2). Catalysed by phosphoglucomutase: TOL_1752; phosphomannomutase / phosphoglucomutase: TOL_0208.
  Cholesterol <=> Cholest-4-en-3-one. Cholesterol + Oxygen <=> Cholest-4-en-3-one + Hydrogen peroxide (R01459, EC 1.1.3.6). Catalysed by cholesterol oxidase: TOL_0082, TOL_3041, TOL_3265.
  Pyridoxamine <=> Pyridoxal. Pyridoxamine + H2O + Oxygen <=> Pyridoxal + Ammonia + Hydrogen peroxide (R01710, EC 1.4.3.5). Catalysed by pyridoxamine 5'-phosphate oxidase: TOL_1275.
  Pyridoxine <=> Pyridoxal. Pyridoxine + Oxygen <=> Pyridoxal + Hydrogen peroxide (R01711, EC 1.4.3.5). Catalysed by pyridoxamine 5'-phosphate oxidase: TOL_1275.
  L-Homoserine <=> O-Phospho-L-homoserine. ATP + L-Homoserine <=> ADP + O-Phospho-L-homoserine (R01771, EC 2.7.1.39). Catalysed by phosphoserine / homoserine phosphotransferase: TOL_1620; homoserine kinase type II: TOL_0085.
  O-Phospho-L-homoserine <=> L-Threonine. O-Phospho-L-homoserine + H2O <=> L-Threonine + Orthophosphate (R01466, EC 4.2.3.1). Catalysed by threonine synthase: TOL_0990.
  L-Homoserine <=> L-Aspartate 4-semialdehyde. L-Homoserine + NAD+ <=> L-Aspartate 4-semialdehyde + NADH + H+ (R01773, EC 1.1.1.3). Catalysed by homoserine dehydrogenase: TOL_2405.
  L-Homoserine <=> L-Aspartate 4-semialdehyde. L-Homoserine + NADP+ <=> L-Aspartate 4-semialdehyde + NADPH + H+ (R01775, EC 1.1.1.3). Catalysed by homoserine dehydrogenase: TOL_2405.
  L-Homoserine <=> O-Succinyl-L-homoserine. Succinyl-CoA + L-Homoserine <=> CoA + O-Succinyl-L-homoserine (R01777, EC 2.3.1.46). Catalysed by homoserine O-acetyltransferase/O-succinyltransferase: TOL_3531.
  N-Succinyl-LL-2,6-diaminoheptanedioate <=> LL-2,6-Diaminoheptanedioate. N-Succinyl-LL-2,6-diaminoheptanedioate + H2O <=> Succinate + LL-2,6-Diaminoheptanedioate (R02734, EC 3.5.1.18). Catalysed by succinyl-diaminopimelate desuccinylase: TOL_1347.
  LL-2,6-Diaminoheptanedioate <=> meso-2,6-Diaminoheptanedioate (R02735, EC 5.1.1.7). Catalysed by diaminopimelate epimerase: TOL_0260.
  meso-2,6-Diaminoheptanedioate <=> L-Lysine. meso-2,6-Diaminoheptanedioate <=> L-Lysine + CO2 (R00451, EC 4.1.1.20). Catalysed by diaminopimelate decarboxylase: TOL_0261.
  Geraniol <=> Geranial. Geraniol + NADP+ <=> Geranial + NADPH + H+ (R03581, EC 1.1.1.183). Catalysed by alcohol/geraniol dehydrogenase (NADP+): TOL_3305.
  7-Methyl-3-oxo-6-octenoyl-CoA <=> 5-Methylhex-4-enoyl-CoA + Acetyl-CoA. 7-Methyl-3-oxo-6-octenoyl-CoA + CoA <=> 5-Methylhex-4-enoyl-CoA + Acetyl-CoA (R08091, EC 2.3.1.16). Catalysed by acetyl-CoA acyltransferase: TOL_1158.
  (2E)-5-Methylhexa-2,4-dienoyl-CoA <=> 3-Hydroxy-5-methylhex-4-enoyl-CoA. (2E)-5-Methylhexa-2,4-dienoyl-CoA + H2O <=> 3-Hydroxy-5-methylhex-4-enoyl-CoA (R08093, EC 4.2.1.17). Catalysed by 3-hydroxyacyl-CoA dehydrogenase / enoyl-CoA hydratase / 3-hydroxybutyryl-CoA epimerase: TOL_0717; 3-hydroxyacyl-CoA dehydrogenase / enoyl-CoA hydratase / 3-hydroxybutyryl-CoA epimerase / enoyl-CoA isomerase: TOL_1157.
  3-Hydroxy-5-methylhex-4-enoyl-CoA <=> 5-Methyl-3-oxo-4-hexenoyl-CoA. 3-Hydroxy-5-methylhex-4-enoyl-CoA + NAD+ <=> 5-Methyl-3-oxo-4-hexenoyl-CoA + NADH + H+ (R08094, EC 1.1.1.35). Catalysed by 3-hydroxyacyl-CoA dehydrogenase / enoyl-CoA hydratase / 3-hydroxybutyryl-CoA epimerase: TOL_0717; 3-hydroxyacyl-CoA dehydrogenase / enoyl-CoA hydratase / 3-hydroxybutyryl-CoA epimerase / enoyl-CoA isomerase: TOL_1157.
  5-Methyl-3-oxo-4-hexenoyl-CoA <=> 3-Methylcrotonyl-CoA. 5-Methyl-3-oxo-4-hexenoyl-CoA + CoA <=> 3-Methylcrotonyl-CoA + Acetyl-CoA (R08095, EC 2.3.1.16). Catalysed by acetyl-CoA acyltransferase: TOL_1158.
  O-Phospho-L-serine <=> 3-Phosphonooxypyruvate. O-Phospho-L-serine + 2-Oxoglutarate <=> 3-Phosphonooxypyruvate + L-Glutamate (R04173, EC 2.6.1.52). Catalysed by phosphoserine aminotransferase: TOL_2289.
  2,3,4,5-Tetrahydrodipicolinate <=> (2S,4S)-4-Hydroxy-2,3,4,5-tetrahydrodipicolinate. 2,3,4,5-Tetrahydrodipicolinate + NAD+ + H2O <=> (2S,4S)-4-Hydroxy-2,3,4,5-tetrahydrodipicolinate + NADH + H+ (R04198, EC 1.17.1.8). Catalysed by 4-hydroxy-tetrahydrodipicolinate reductase: TOL_2737.
  2,3,4,5-Tetrahydrodipicolinate <=> (2S,4S)-4-Hydroxy-2,3,4,5-tetrahydrodipicolinate. 2,3,4,5-Tetrahydrodipicolinate + NADP+ + H2O <=> (2S,4S)-4-Hydroxy-2,3,4,5-tetrahydrodipicolinate + NADPH + H+ (R04199, EC 1.17.1.8). Catalysed by 4-hydroxy-tetrahydrodipicolinate reductase: TOL_2737.
  2,3,4,5-Tetrahydrodipicolinate <=> N-Succinyl-2-L-amino-6-oxoheptanedioate. Succinyl-CoA + 2,3,4,5-Tetrahydrodipicolinate + H2O <=> CoA + N-Succinyl-2-L-amino-6-oxoheptanedioate (R04365, EC 2.3.1.117). Catalysed by 2,3,4,5-tetrahydropyridine-2,6-dicarboxylate N-succinyltransferase: TOL_2359.
  N-Succinyl-LL-2,6-diaminoheptanedioate <=> N-Succinyl-2-L-amino-6-oxoheptanedioate. N-Succinyl-LL-2,6-diaminoheptanedioate + 2-Oxoglutarate <=> N-Succinyl-2-L-amino-6-oxoheptanedioate + L-Glutamate (R04475, EC 2.6.1.17). Catalysed by acetylornithine/N-succinyldiaminopimelate aminotransferase: TOL_2463; N-succinyldiaminopimelate aminotransferase: TOL_3262.
  Chloroacetaldehyde <=> Chloroacetic acid. Chloroacetaldehyde + NAD+ + H2O <=> Chloroacetic acid + NADH + H+ (R05286, EC 1.2.1.3). Catalysed by aldehyde dehydrogenase (NAD+): TOL_1421.
  trans-3-Chloro-2-propene-1-ol <=> trans-3-Chloroallyl aldehyde. trans-3-Chloro-2-propene-1-ol + NAD+ <=> trans-3-Chloroallyl aldehyde + NADH + H+ (R05233, EC 1.1.1.1). Catalysed by S-(hydroxymethyl)glutathione dehydrogenase / alcohol dehydrogenase: TOL_3015.
  trans-3-Chloroallyl aldehyde <=> trans-3-Chloroacrylic acid. trans-3-Chloroallyl aldehyde + H2O <=> trans-3-Chloroacrylic acid + 2 H+ (R05237, EC 1.2.1.3). Catalysed by aldehyde dehydrogenase (NAD+): TOL_1421.
  cis-3-Chloro-2-propene-1-ol <=> cis-3-Chloroallyl aldehyde. cis-3-Chloro-2-propene-1-ol + NAD+ <=> cis-3-Chloroallyl aldehyde + NADH + H+ (R05234, EC 1.1.1.1). Catalysed by S-(hydroxymethyl)glutathione dehydrogenase / alcohol dehydrogenase: TOL_3015.
  cis-3-Chloroallyl aldehyde <=> cis-3-Chloroacrylic acid. cis-3-Chloroallyl aldehyde + H2O <=> cis-3-Chloroacrylic acid + 2 H+ (R05238, EC 1.2.1.3). Catalysed by aldehyde dehydrogenase (NAD+): TOL_1421.
  Benzoylacetyl-CoA <=> Benzoyl-CoA. Benzoylacetyl-CoA + CoA <=> Benzoyl-CoA + Acetyl-CoA (R05506, EC 2.3.1.16). Catalysed by acetyl-CoA acyltransferase: TOL_1158.
  Urea-1-carboxylate <=> CO2. Urea-1-carboxylate + H2O <=> 2 CO2 + 2 Ammonia (R00005, EC 3.5.1.54). Catalysed by allophanate hydrolase: TOL_3578.
  1-Hydroxymethylnaphthalene <=> 1-Naphthaldehyde. 1-Hydroxymethylnaphthalene + NAD+ <=> 1-Naphthaldehyde + NADH + H+ (R06917, EC 1.1.1.1). Catalysed by S-(hydroxymethyl)glutathione dehydrogenase / alcohol dehydrogenase: TOL_3015.
  (2-Naphthyl)methanol <=> 2-Naphthaldehyde. (2-Naphthyl)methanol + NAD+ <=> 2-Naphthaldehyde + NADH + H+ (R06927, EC 1.1.1.1). Catalysed by S-(hydroxymethyl)glutathione dehydrogenase / alcohol dehydrogenase: TOL_3015.
  2-Phenylacetamide <=> Phenylacetic acid. 2-Phenylacetamide + H2O <=> Phenylacetic acid + Ammonia (R02540, EC 3.5.1.4). Catalysed by amidase: TOL_1384, TOL_2677.
  Thiobenzamide <=> Thiobenzamide S-oxide. Thiobenzamide + Oxygen + NADPH + H+ <=> Thiobenzamide S-oxide + NADP+ + H2O (R07836, EC 1.14.13.-). Catalysed by monooxygenase: TOL_0709, TOL_0722.
  Thiobenzamide S-oxide <=> Thiobenzamide S,S-dioxide. Thiobenzamide S-oxide + NADPH + H+ + Oxygen <=> Thiobenzamide S,S-dioxide + NADP+ + H2O (R07837, EC 1.14.13.-). Catalysed by monooxygenase: TOL_0709, TOL_0722.
  Benzamide <=> Benzoate. Benzamide + H2O <=> Benzoate + Ammonia (R05590, EC 3.5.1.4). Catalysed by amidase: TOL_1384, TOL_2677.
  Trinitrotoluene <=> 4-Hydroxylamino-2,6-dinitrotoluene. Trinitrotoluene + 2 NADPH + 2 H+ <=> 4-Hydroxylamino-2,6-dinitrotoluene + 2 NADP+ + H2O (R08014, EC 1.-.-.-). Catalysed by N-ethylmaleimide reductase: TOL_1169.
  Trinitrotoluene <=> 4-Hydroxylamino-2,6-dinitrotoluene. Trinitrotoluene + 2 NADH + 2 H+ <=> 4-Hydroxylamino-2,6-dinitrotoluene + 2 NAD+ + H2O (R08017, EC 1.-.-.-). Catalysed by N-ethylmaleimide reductase: TOL_1169.
  Trinitrotoluene <=> 2-Hydroxylamino-4,6-dinitrotoluene. Trinitrotoluene + 2 NADH + 2 H+ <=> 2-Hydroxylamino-4,6-dinitrotoluene + 2 NAD+ + H2O (R08042, EC 1.-.-.-). Catalysed by N-ethylmaleimide reductase: TOL_1169.
  Nerol <=> cis-Citral. Nerol + NADP+ <=> cis-Citral + NADPH + H+ (R08083, EC 1.1.1.183). Catalysed by alcohol/geraniol dehydrogenase (NADP+): TOL_3305.
  3,24-Dioxocholest-4-en-26-oyl-CoA <=> 3-Oxochol-4-en-24-oyl-CoA. 3,24-Dioxocholest-4-en-26-oyl-CoA + CoA <=> 3-Oxochol-4-en-24-oyl-CoA + Propanoyl-CoA (R13467, EC 2.3.1.16). Catalysed by acetyl-CoA acyltransferase: TOL_1158.
  3,22-Dioxochol-4-en-24-oyl-CoA <=> 3-Oxopregnene-20-carboxyl-CoA. 3,22-Dioxochol-4-en-24-oyl-CoA + CoA <=> 3-Oxopregnene-20-carboxyl-CoA + Acetyl-CoA (R13471, EC 2.3.1.16). Catalysed by acetyl-CoA acyltransferase: TOL_1158.
  3-[(3aS,4S,5R,7aS)-5-Hydroxy-7a-methyl-1-oxooctahydro-1H-inden-4-yl]-3-oxopropanoyl-CoA <=> (3aS,4S,5R,7aS)-5-Hydroxy-7a-methyl-1-oxooctahydro-1H-indene-4-carboxyl-CoA + Acetyl-CoA. 3-[(3aS,4S,5R,7aS)-5-Hydroxy-7a-methyl-1-oxooctahydro-1H-inden-4-yl]-3-oxopropanoyl-CoA + CoA <=> (3aS,4S,5R,7aS)-5-Hydroxy-7a-methyl-1-oxooctahydro-1H-indene-4-carboxyl-CoA + Acetyl-CoA (R13479, EC 2.3.1.16). Catalysed by acetyl-CoA acyltransferase: TOL_1158.
  9-Carboxy-6-methyl-3,7-dioxononanoyl-CoA <=> 7-Carboxy-4-methyl-5-oxoheptanoyl-CoA. 9-Carboxy-6-methyl-3,7-dioxononanoyl-CoA + CoA <=> 7-Carboxy-4-methyl-5-oxoheptanoyl-CoA + Acetyl-CoA (R13483, EC 2.3.1.16). Catalysed by acetyl-CoA acyltransferase: TOL_1158.
  Guanidine <=> Carboxyguanidine. ATP + Guanidine + HCO3- <=> ADP + Orthophosphate + Carboxyguanidine (R13626, EC 6.3.4.26). Catalysed by urea/guanidine carboxylase: TOL_2418.
  Carboxyguanidine <=> Urea-1-carboxylate. Carboxyguanidine + H2O <=> Urea-1-carboxylate + Ammonia (R13628, EC 3.5.1.140). Catalysed by carboxyguanidine deiminase: TOL_2416; carboxyguanidine deiminase: TOL_2417.

[Other genes on the map]
  TOL_0714: putative acyl-CoA transferase/carnitine dehydratase [K01796; EC 5.1.99.4]

[Modules complete in this genome]
  Ectoine biosynthesis, aspartate => ectoine (M00033)
  Pentose phosphate pathway, non-oxidative phase, fructose-6P => ribose-5P (M00007)
  Entner-Doudoroff pathway, glucose-6P => glyceraldehyde-3P + pyruvate (M00008)
  Phosphate acetyltransferase-acetate kinase pathway, acetyl-CoA => acetate (M00579)
  Methylcitrate cycle (M00982)
